Cardiolipin Biosynthesis CL(a-13:0/a-17:0/i-17:0/i-22:0) (SMP0044501, PW045405)

Organism: Homo sapiens
Category: Disease

Description
Cardiolipin (CL) is an important component of the inner mitochondrial membrane where it constitutes about 20% of the total lipid composition. It is essential for the optimal function of numerous enzymes that are involved in mitochondrial energy metabolism. (Wikipedia) Cardiolipin biosynthesis occurs mainly in the mitochondria, but there also exists an alternative synthesis route for CDP-diacylglycerol that takes place in the endoplasmic reticulum. This second route may supplement this pathway. All membrane-localized enzymes are coloured dark green in the image. First, dihydroxyacetone phosphate (or glycerone phosphate) from glycolysis is used by the cytosolic enzyme glycerol-3-phosphate dehydrogenase [NAD(+)] to synthesize sn-glycerol 3-phosphate. Second, the mitochondrial outer membrane enzyme glycerol-3-phosphate acyltransferase esterifies an acyl-group to the sn-1 position of sn-glycerol 3-phosphate to form 1-acyl-sn-glycerol 3-phosphate (lysophosphatidic acid or LPA). Third, the enzyme 1-acyl-sn-glycerol-3-phosphate acyltransferase converts LPA into phosphatidic acid (PA or 1,2-diacyl-sn-glycerol 3-phosphate) by esterifying an acyl-group to the sn-2 position of the glycerol backbone. PA is then transferred to the inner mitochondrial membrane to continue cardiolipin synthesis. Fourth, magnesium-dependent phosphatidate cytidylyltransferase catalyzes the conversion of PA into CDP-diacylglycerol. Fifth, CDP-diacylglycerol--glycerol-3-phosphate 3-phosphatidyltransferase synthesizes phosphatidylglycerophosphate (PGP). Sixth, phosphatidylglycerophosphatase and protein-tyrosine phosphatase dephosphorylates PGP to form phosphatidylglycerol (PG). Last, cardiolipin synthase catalyzes the synthesis of cardiolipin by transferring a phosphatidyl group from a second CDP-diacylglycerol to PG. It requires a divalent metal cation cofactor. Newly synthesized cardiolipins undergo remodeling, a process carried out by the enzyme tafazzin. A mutated tafazzin gene disrupts this post-synthetic remodeling and causes Barth syndrome (BTHS), an X-linked human disease (PMID: 16973164). BTHS patients seem to lack acyl specificity and consequently, many potential cardiolipin species can exist (PMID: 16226238).

Reactions
1. NADH + Dihydroxyacetone phosphate + Hydrogen Ion => NAD + Glycerol 3-phosphate; catalyst: Glycerol-3-phosphate dehydrogenase [NAD(+)], cytoplasmic (GPD1)
2. Anteisotridecanoyl-CoA + Glycerol 3-phosphate => Coenzyme A + LPA(a-13:0/0:0); catalyst: Glycerol-3-phosphate acyltransferase 1, mitochondrial (GPAM)
3. Anteisoheptadecanoyl-CoA + LPA(a-13:0/0:0) => Coenzyme A + PA(a-13:0/a-17:0); catalyst: 1-acyl-sn-glycerol-3-phosphate acyltransferase epsilon (AGPAT5)
4. Cytidine triphosphate + PA(a-13:0/a-17:0) => CDP-DG(a-13:0/a-17:0) + Pyrophosphate; catalyst: Phosphatidate cytidylyltransferase 2 (CDS2); EC 2.7.7.41
5. CDP-DG(a-13:0/a-17:0) + Glycerol 3-phosphate => Cytidine monophosphate + PGP(a-13:0/a-17:0); catalyst: CDP-diacylglycerol--glycerol-3-phosphate 3-phosphatidyltransferase, mitochondrial (PGS1); EC 2.7.8.5
6. Water + PGP(a-13:0/a-17:0) => PG(a-13:0/a-17:0) + Phosphate; catalyst: Phosphatidylglycerophosphatase and protein-tyrosine phosphatase 1 (PTPMT1)
7. PG(a-13:0/a-17:0) + CDP-DG(i-17:0/i-22:0) => Cytidine monophosphate + CL(a-13:0/a-17:0/i-17:0/i-22:0); catalyst: Cardiolipin synthase (CRLS1)

Linked pathways
Glycolysis via Dihydroxyacetone phosphate

Proteins
Phosphatidate cytidylyltransferase 2 (CDS2, O95674); Cardiolipin synthase (CRLS1, Q9UJA2); CDP-diacylglycerol--glycerol-3-phosphate 3-phosphatidyltransferase, mitochondrial (PGS1, Q32NB8); Glycerol-3-phosphate acyltransferase 1, mitochondrial (GPAM, Q9HCL2); Glycerol-3-phosphate dehydrogenase [NAD(+)], cytoplasmic (GPD1, P21695); Phosphatidylglycerophosphatase and protein-tyrosine phosphatase 1 (PTPMT1, Q8WUK0); 1-acyl-sn-glycerol-3-phosphate acyltransferase epsilon (AGPAT5, Q9NUQ2)

Metabolites
Anteisoheptadecanoyl-CoA; Anteisotridecanoyl-CoA; CDP-DG(a-13:0/a-17:0); CDP-DG(i-17:0/i-22:0); CL(a-13:0/a-17:0/i-17:0/i-22:0); Coenzyme A; Cytidine monophosphate; Cytidine triphosphate; Dihydroxyacetone phosphate; Glycerol 3-phosphate; Hydrogen Ion; LPA(a-13:0/0:0); NAD; NADH; PA(a-13:0/a-17:0); PG(a-13:0/a-17:0); PGP(a-13:0/a-17:0); Phosphate; Pyrophosphate; Water

References
PMID 16678169, PMID 21173190, PMID 22409430, PMID 18238778, PMID 16460752, PMID 24549054, PMID 7772607, PMID 14702039, PMID 17974005